Alternate Carbon and Nitrogen source, Amines and Polyamines Metabolism in an organism or community that the file does not name
Subsystem of SRR9222445.asm1 (Gibbons-Lab/2021_microbiome_course_data), a genome-scale metabolic model of an organism or community that the file does not name. It holds 21 reactions and 7 genes.
The model file names no subsystems; reactions are grouped by the subsystem or pathway that their identifiers have in BiGG, VMH, KEGG or MetaCyc, so a group may be only a fragment of its pathway.

1. Betaine-aldehyde dehydrogenase, EC 1.2.1.8
   Betaine aldehyde + H2O + Nicotinamide adenine dinucleotide phosphate -> Glycine betaine + 2 H+ + Nicotinamide adenine dinucleotide phosphate - reduced  (cytosol)
   Genes: k141_776_283

2. CHOLINE-SULFATASE-RXN, EC 3.1.6.6
   Choline sulfate + H2O -> Choline + H+ + Sulfate  (cytosol)

3. Creatinase
   Creatine cytosol + H2O -> Sarcosine + Urea  (cytosol)
   Genes: k141_1062_65

4. Carnitine 3 dehydrogenase
   L-Carnitine + Nicotinamide adenine dinucleotide -> 3 dehydrocarnitine + H+ + Nicotinamide adenine dinucleotide - reduced  (cytosol)

5. 3 oxoacid CoA transferase  Succinyl CoA dehydrocarnitine
   3 dehydrocarnitine + Succinyl-CoA -> 3 dehydrocarnitine coenzyme A + Succinate  (cytosol)

6. Glycine betaine CoA C acetyltransferase
   Coenzyme A + 3 dehydrocarnitine coenzyme A <-> Acetyl-CoA + Glycine betaine coenzyme A  (cytosol)

7. Glycine betaine CoA thioesterase
   Glycine betaine coenzyme A + H2O -> Coenzyme A + Glycine betaine + H+  (cytosol)

8. Creatinine iminohydrolase
   Creatinine + H2O + H+ -> N Methylhydantoin + Ammonium  (cytosol)
   Genes: k141_776_280

9. N methylhydantoinase  ATP hydrolysing
   ATP + 2 H2O + N Methylhydantoin -> N Carbamoylsarcosine + ADP + 2 H+ + Phosphate  (cytosol)

10. N carbamoylsarcosine amidohydrolase
   N Carbamoylsarcosine + H2O + 2 H+ -> CO2 + Ammonium + Sarcosine  (cytosol)
   Genes: k141_1166_12

11. Gamma glutamyl delta amino valeric acid hydrolase
   Gamma glutamyl gamma delta Aminovalerate acid + H2O -> 5-Aminopentanoate + L-Glutamate  (cytosol)

12. Gamma glutamyl cadaverine synthase
   1,5-Diaminopentane + ATP + L-Glutamate -> ADP + Gamma glutamyl cadaverine synthase + H+ + Phosphate  (cytosol)
   Genes: k141_830_172

13. Gamma glutamyl cadaverine oxidase
   Gamma glutamyl cadaverine synthase + H2O + O2 -> Gamma glutamyl delta Aminopentanal + Hydrogen peroxide + Ammonium  (cytosol)
   Genes: k141_830_217

14. Gamma glutamyl delta aminovalerate dehydrogenase
   Gamma glutamyl delta Aminopentanal + H2O + Nicotinamide adenine dinucleotide <-> Gamma glutamyl gamma delta Aminovalerate acid + 2 H+ + Nicotinamide adenine dinucleotide - reduced  (cytosol)
   Genes: k141_1062_147

15. Gamma glutamyl diaminopropane synthase
   1 3 Diaminopropane + ATP + L-Glutamate -> ADP + Gamma glutamyl diaminopropane + H+ + Phosphate  (cytosol)
   Genes: k141_830_172

16. Gamma glutamyl diaminopropane oxidase
   Gamma glutamyl diaminopropane + H2O + O2 -> Gamma glutamyl beta Aminopropion aldehyde + Hydrogen peroxide + Ammonium  (cytosol)
   Genes: k141_830_217

17. Gamma glutamyl beta aminopropionate dehydrogenase
   Gamma glutamyl beta Aminopropion aldehyde + H2O + Nicotinamide adenine dinucleotide <-> Gamma glutamyl gamma beta Aminopropionate + 2 H+ + Nicotinamide adenine dinucleotide - reduced  (cytosol)
   Genes: k141_1062_147

18. Gamma glutamyl beta aminopropionic acid hydrolase
   Gamma glutamyl gamma beta Aminopropionate + H2O -> Beta-Alanine + L-Glutamate  (cytosol)

19. Gamma glutamyl spermidine synthase
   ATP + L-Glutamate + Spermidine -> ADP + Gamma glutamyl spermidine + H+ + Phosphate  (cytosol)

20. Gamma glutamyl spermidine oxidase
   Gamma glutamyl spermidine + H2O + O2 -> 1 3 Diaminopropane + Gamma-glutamyl-gamma-butyraldehyde + Hydrogen peroxide  (cytosol)
   Genes: k141_830_217

21. Gamma glutamyl gamma aminobutyric acid dehydrogenase
   Gamma-glutamyl-gamma-butyraldehyde + H2O + Nicotinamide adenine dinucleotide <-> Gamma-glutamyl-gamma aminobutyric acid + 2 H+ + Nicotinamide adenine dinucleotide - reduced  (cytosol)
   Genes: k141_1062_147

Genes: k141_776_283, k141_1166_12, k141_1062_65, k141_776_280, k141_1062_147, k141_830_217, k141_830_172